BiGGr 562_63049: Metabolite Repair
Organism: Escherichia coli (genome 562.63049)
8 reactions and 2 genes.
The model file names no subsystems; reactions are grouped by the subsystem or pathway that their identifiers have in BiGG, VMH, KEGG or MetaCyc, so a group may be only a fragment of its pathway.

- ADP(3-) + (S)-NADPHX(4-) => adenosine 5'-monophosphate(2-) + hydron + NADPH(4-) + hydrogenphosphate in the cytosol. NADPHX dehydratase, encoded by FCEPGJIK_01284.
- water + NADPH(4-) => (R)-NADPHX(4-) in the cytosol. NADPH hydratase, encoded by FCEPGJIK_04337.
- (R)-NADPHX(4-) <=> (S)-NADPHX(4-) in the cytosol. NADPHX epimerase, encoded by FCEPGJIK_01284.
- water + NADPH(4-) => (S)-NADPHX(4-) in the cytosol. NADPH hydratase, encoded by FCEPGJIK_04337.
- water + NADH(2-) => (R)-NADHX(2-) in the cytosol. NADH hydratase, encoded by FCEPGJIK_04337.
- (S)-NADHX(2-) <=> (R)-NADHX(2-) in the cytosol. NADHX epimerase, encoded by FCEPGJIK_01284.
- ADP(3-) + (S)-NADHX(2-) => adenosine 5'-monophosphate(2-) + hydron + NADH(2-) + hydrogenphosphate in the cytosol. NADHX dehydratase, encoded by FCEPGJIK_01284.
- water + NADH(2-) => (S)-NADHX(2-) in the cytosol. NADH hydratase, encoded by FCEPGJIK_04337.

Genes: FCEPGJIK_01284, FCEPGJIK_04337